Achromobacter xylosoxidans EHB_G1408 (cristalzucsd/Achromobacter_xylosoxidans): genome-scale metabolic model of Achromobacter xylosoxidans
File G1408.mat in the GitHub repository cristalzucsd/Achromobacter_xylosoxidans.

The model has 2143 reactions, 1778 metabolites and 1213 genes. Metabolites by compartment: cytoplasm 1015, periplasm 401, extracellular 362.
The model file names no subsystems; reactions are grouped by the subsystem or pathway that their identifiers have in BiGG, VMH, KEGG or MetaCyc, so a group may be only a fragment of its pathway.

Subsystems (reactions, genes):
- Exchange and demand reactions: 356, 0
- Transport, Inner Membrane: 274, 224
- Cofactor and Prosthetic Group Biosynthesis: 188, 159
- Alternate Carbon Metabolism: 171, 157
- Glycerophospholipid metabolism: 159, 32
- Nucleotide Salvage Pathway: 127, 62
- Cell Envelope Biosynthesis: 114, 68
- Transport, Outer Membrane Porin: 92, 37
- Inorganic Ion Transport and Metabolism: 75, 59
- Membrane Lipid Metabolism: 43, 43
- Lipopolysaccharide Biosynthesis / Recycling: 42, 35
- Transport: 40, 3
- Arginine and proline metabolism: 35, 32
- Murein Recycling: 32, 25
- Oxidative Phosphorylation: 31, 74
- Transport, Outer Membrane: 30, 14
- Purine and Pyrimidine Biosynthesis: 27, 22
- Tyrosine, Tryptophan, and Phenylalanine Metabolism: 22, 39
- Glycolysis / Gluconeogenesis: 19, 25
- Threonine and Lysine Metabolism: 19, 23
- Reactions with no subsystem: 19, 9
- Glycine and Serine Metabolism: 18, 33
- Methionine Metabolism: 18, 21
- Nitrogen metabolism: 17, 18
- Valine, leucine, and isoleucine metabolism: 16, 21
- Histidine metabolism: 14, 18
- Murein Biosynthesis: 14, 12
- Cysteine Metabolism: 13, 32
- Citric Acid Cycle: 11, 23
- Pentose phosphate pathway: 11, 11
- Pyruvate metabolism: 10, 14
- Alanine and Aspartate Metabolism: 9, 8
- Anaplerotic Reactions: 8, 12
- Folate Metabolism: 8, 19
- Metabolite Repair: 8, 2
- Methylglyoxal Metabolism: 6, 8
- Glutamate metabolism: 6, 12
- Intracellular demand: 6, 0
- Glyoxylate Metabolism: 5, 5
- Tyrosine metabolism: 4, 4
- Amino Acid Metabolism: 4, 0
- Valine, leucine and isoleucine degradation: 3, 7
- ROS Detoxification: 2, 6
- Alternate Carbon: 2, 1
- Biomass and maintenance functions: 2, 2
- Riboflavin metabolism: 1, 1
- Butanoate metabolism: 1, 2
- Nucleotides and nucleic acids: 1, 1
- Glycine, serine and threonine metabolism: 1, 1
- Alternate Carbon and Nitrogen source, Amines and Polyamines Metabolism: 1, 1
- Sulfite metabolism: 1, 2
- Other Amino Acid Metabolism: 1, 4
- Selenoamino acid metabolism: 1, 1
- Cofactor and Prosthetic Group Metabolism: 1, 7
- Iron uptake and metabolism: 1, 1
- Benzoate degradation: 1, 10
- Glutathione metabolism: 1, 1
- Terpenoid backbone biosynthesis: 1, 1

Biomass reaction E. coli biomass objective function (iML1515) - core - with 75.37 GAM estimate: 0.000714625 10-Formyltetrahydrofolate [cytoplasm] + 0.000714625 Pyridoxal 5'-phosphate [cytoplasm] + 0.000492846 Two disacharide linked murein units, tripeptide crosslinked tetrapeptide (A2pm->D-ala) (middle of chain) [periplasm] + 0.192098 L-Threonine [cytoplasm] + 0.000714625 Reduced glutathione [cytoplasm] + 0.000714625 Thiamine diphosphate [cytoplasm] + 0.000255337 Nickel [cytoplasm] + 0.000546247 Manganese [cytoplasm] + 2.24322e-05 Molybdopterin guanine dinucleotide [cytoplasm] + 0.000714625 Siroheme [cytoplasm] + 0.279582 L-Serine [cytoplasm] + 0.176177 CTP [cytoplasm] + 0.000894083 Acetyl-CoA [cytoplasm] + 0.237993 L-Arginine [cytoplasm] + 0.315858 L-Aspartate [cytoplasm] + 0.00109567 Two linked disacharide tripeptide murein units (uncrosslinked, middle of chain) [periplasm] + 0.000714625 5-Methyltetrahydrofolate [cytoplasm] + 0.00586762 Nicotinamide adenine dinucleotide [cytoplasm] + 0.00685773 Magnesium [cytoplasm] + 0.438244 L-Methionine [cytoplasm] + 0.010287 Ammonium [cytoplasm] + 0.000714625 Chorismate [cytoplasm] + 0.000269566 Zinc [cytoplasm] + 0.000714625 Ubiquinol-8 [cytoplasm] + 0.550902 L-Tyrosine [cytoplasm] + 0.0116256 L-Cysteine [cytoplasm] + 0.000714625 S-Adenosyl-L-methionine [cytoplasm] + 0.280834 L-Tryptophan [cytoplasm] + 0.111063 L-Lysine [cytoplasm] + 75.4606 ATP [cytoplasm] + 0.000714625 5,6,7,8-Tetrahydrofolate [cytoplasm] + 0.0197853 DTTP [cytoplasm] + 0.126409 Phosphatidylethanolamine (dihexadecanoyl, n-C16:0) [periplasm] + 0.0303372 Phosphatidylglycerol (dihexadecanoyl, n-C16:0) [periplasm] + 0.302691 Glycogen [cytoplasm] + 0.0417704 DCTP [cytoplasm] + 0.00842653 Cardiolipin (tetrahexadecanoyl, n-C16:0) [periplasm] + 0.000282021 Cardiolipin (tetraoctadec-11-enoyl, n-C18:1) [periplasm] + 0.00423127 Phosphatidylethanolamine (dioctadec-11-enoyl, n-C18:1) [periplasm] + 1.97629e-05 Co2+ [cytoplasm] + 0.0834495 UTP [cytoplasm] + 0.154303 Potassium [cytoplasm] + 0.00530832 Fe2+ [cytoplasm] + 0.0197611 DATP [cytoplasm] + 0.00143246 Nicotinamide adenine dinucleotide phosphate [cytoplasm] + 0.169985 L-Glutamate [cytoplasm] + 0.385286 L-Isoleucine [cytoplasm] + 0.000714625 Heme O [cytoplasm] + 0.00438347 Two linked disacharide tetrapeptide murein units (uncrosslinked, middle of chain) [periplasm] + 0.0839953 L-Glutamine [cytoplasm] + 0.00101551 Phosphatidylglycerol (dioctadec-11-enoyl, n-C18:1) [periplasm] + 0.00617235 Iron (Fe3+) [cytoplasm] + 2.24322e-05 Molybdopterin cytosine dinucleotide [cytoplasm] + 0.166992 L-Alanine [cytoplasm] + 0.537977 L-Phenylalanine [cytoplasm] + 0.000714625 5,10-Methylenetetrahydrofolate [cytoplasm] + 0.000560476 Copper [cytoplasm] + 0.000176253 Undecaprenyl diphosphate [cytoplasm] + 0.0152015 KDO(2)-lipid IV(A) [extracellular] + 70.457 H2O [cytoplasm] + 0.00411464 Calcium [cytoplasm] + 0.0813022 Glycine [cytoplasm] + 9.93425e-05 Malonyl CoA [cytoplasm] + 0.00443805 Two disacharide linked murein units, tetrapeptide corsslinked tetrapeptide (A2pm->D-ala) (middle of chain) [periplasm] + 0.00411464 Chloride [cytoplasm] + 0.00802618 Phosphatidylethanolamine (dihexadec-9enoyl, n-C16:1) [periplasm] + 0.00822014 L-Histidine [cytoplasm] + 2.05534e-05 [2Fe-2S] iron-sulfur cluster [cytoplasm] + 0.000714625 Riboflavin [cytoplasm] + 0.00192628 Phosphatidylglycerol (dihexadec-9-enoyl, n-C16:1) [periplasm] + 0.00342926 Sulfate [cytoplasm] + 0.106617 Putrescine [cytoplasm] + 0.17603 GTP [cytoplasm] + 6.4092e-06 Biotin [cytoplasm] + 0.000714625 Protoheme [cytoplasm] + 0.00107354 Nicotinamide adenine dinucleotide phosphate - reduced [cytoplasm] + 0.241178 L-Valine [cytoplasm] + 0.319096 L-Proline [cytoplasm] + 5.53361e-06 Molybdate [cytoplasm] + 0.000205534 [4Fe-4S] iron-sulfur cluster [cytoplasm] + 0.000144207 Nicotinamide adenine dinucleotide - reduced [cytoplasm] + 0.00184585 Coenzyme A [cytoplasm] + 0.192098 L-Asparagine [cytoplasm] + 0.315858 L-Leucine [cytoplasm] + 0.00054824 Three disacharide linked murein units (tetrapeptide crosslinked tetrapeptide (A2pm->D-ala) & tetrapeptide corsslinked tetrapeptide (A2pm->D-ala)) (middle of chain) [periplasm] + 0.0417354 DGTP [cytoplasm] + 0.000714625 Flavin adenine dinucleotide oxidized [cytoplasm] + 0.000314051 Succinyl-CoA [cytoplasm] + 0.000535079 Cardiolipin (tetrahexadec-9-enoyl, n-C16:1) [periplasm] => 75.3772 H+ [cytoplasm] + 75.3772 ADP [cytoplasm] + 75.3741 Phosphate [cytoplasm] + 0.642056 Diphosphate [cytoplasm]

Biomass reaction E. coli biomass objective function (iML1515) - WT - with 75.37 GAM estimate: 0.000223 10-Formyltetrahydrofolate [cytoplasm] + 0.000223 Pyridoxal 5'-phosphate [cytoplasm] + 0.000605 Two disacharide linked murein units, tripeptide crosslinked tetrapeptide (A2pm->D-ala) (middle of chain) [periplasm] + 0.246506 L-Threonine [cytoplasm] + 0.000223 Adenosylcobalamin [cytoplasm] + 0.000223 Reduced glutathione [cytoplasm] + 0.000223 Thiamine diphosphate [cytoplasm] + 0.000307 Nickel [cytoplasm] + 0.000658 Manganese [cytoplasm] + 7e-06 Molybdopterin guanine dinucleotide [cytoplasm] + 0.000223 Siroheme [cytoplasm] + 0.209684 L-Serine [cytoplasm] + 0.129799 CTP [cytoplasm] + 0.000279 Acetyl-CoA [cytoplasm] + 0.28742 L-Arginine [cytoplasm] + 0.234232 L-Aspartate [cytoplasm] + 0.001345 Two linked disacharide tripeptide murein units (uncrosslinked, middle of chain) [periplasm] + 0.000223 5-Methyltetrahydrofolate [cytoplasm] + 0.001787 Nicotinamide adenine dinucleotide [cytoplasm] + 0.008253 Magnesium [cytoplasm] + 0.149336 L-Methionine [cytoplasm] + 0.012379 Ammonium [cytoplasm] + 0.000223 Chorismate [cytoplasm] + 0.000324 Zinc [cytoplasm] + 0.000223 Ubiquinol-8 [cytoplasm] + 0.133993 L-Tyrosine [cytoplasm] + 0.088988 L-Cysteine [cytoplasm] + 0.000223 S-Adenosyl-L-methionine [cytoplasm] + 0.055234 L-Tryptophan [cytoplasm] + 0.333448 L-Lysine [cytoplasm] + 75.5522 ATP [cytoplasm] + 0.000223 5,6,7,8-Tetrahydrofolate [cytoplasm] + 0.024805 DTTP [cytoplasm] + 0.044164 Phosphatidylethanolamine (dihexadecanoyl, n-C16:0) [periplasm] + 0.010599 Phosphatidylglycerol (dihexadecanoyl, n-C16:0) [periplasm] + 0.154187 Glycogen [cytoplasm] + 0.025612 DCTP [cytoplasm] + 0.002944 Cardiolipin (tetrahexadecanoyl, n-C16:0) [periplasm] + 0.00118 Cardiolipin (tetraoctadec-11-enoyl, n-C18:1) [periplasm] + 0.008151 Core oligosaccharide lipid A [extracellular] + 0.017704 Phosphatidylethanolamine (dioctadec-11-enoyl, n-C18:1) [periplasm] + 2.4e-05 Co2+ [cytoplasm] + 0.140101 UTP [cytoplasm] + 0.18569 Potassium [cytoplasm] + 0.006388 Fe2+ [cytoplasm] + 0.024805 DATP [cytoplasm] + 0.000112 Nicotinamide adenine dinucleotide phosphate [cytoplasm] + 0.255712 L-Glutamate [cytoplasm] + 0.006744 Spermidine [cytoplasm] + 0.282306 L-Isoleucine [cytoplasm] + 0.000223 Heme O [cytoplasm] + 0.005381 Two linked disacharide tetrapeptide murein units (uncrosslinked, middle of chain) [periplasm] + 0.255712 L-Glutamine [cytoplasm] + 0.004249 Phosphatidylglycerol (dioctadec-11-enoyl, n-C18:1) [periplasm] + 0.007428 Iron (Fe3+) [cytoplasm] + 7e-06 Molybdopterin cytosine dinucleotide [cytoplasm] + 0.499149 L-Alanine [cytoplasm] + 0.180021 L-Phenylalanine [cytoplasm] + 0.000223 5,10-Methylenetetrahydrofolate [cytoplasm] + 0.000223 2-Demethylmenaquinol 8 [cytoplasm] + 0.000674 Copper [cytoplasm] + 3e-06 Lipoate (protein bound) [cytoplasm] + 5.5e-05 Undecaprenyl diphosphate [cytoplasm] + 70.0288 H2O [cytoplasm] + 0.004952 Calcium [cytoplasm] + 0.595297 Glycine [cytoplasm] + 3.1e-05 Malonyl CoA [cytoplasm] + 0.005448 Two disacharide linked murein units, tetrapeptide corsslinked tetrapeptide (A2pm->D-ala) (middle of chain) [periplasm] + 0.000223 Menaquinol 8 [cytoplasm] + 0.004952 Chloride [cytoplasm] + 0.03435 Phosphatidylethanolamine (dihexadec-9enoyl, n-C16:1) [periplasm] + 0.092056 L-Histidine [cytoplasm] + 2.5e-05 [2Fe-2S] iron-sulfur cluster [cytoplasm] + 0.000223 Riboflavin [cytoplasm] + 0.008244 Phosphatidylglycerol (dihexadec-9-enoyl, n-C16:1) [periplasm] + 0.004126 Sulfate [cytoplasm] + 0.03327 Putrescine [cytoplasm] + 0.209121 GTP [cytoplasm] + 2e-06 Biotin [cytoplasm] + 0.000223 Protoheme [cytoplasm] + 0.000335 Nicotinamide adenine dinucleotide phosphate - reduced [cytoplasm] + 0.411184 L-Valine [cytoplasm] + 0.214798 L-Proline [cytoplasm] + 7e-06 Molybdate [cytoplasm] + 0.000248 [4Fe-4S] iron-sulfur cluster [cytoplasm] + 4.5e-05 Nicotinamide adenine dinucleotide - reduced [cytoplasm] + 0.000168 Coenzyme A [cytoplasm] + 0.234232 L-Asparagine [cytoplasm] + 0.437778 L-Leucine [cytoplasm] + 0.000223 Enterochelin [cytoplasm] + 0.000673 Three disacharide linked murein units (tetrapeptide crosslinked tetrapeptide (A2pm->D-ala) & tetrapeptide corsslinked tetrapeptide (A2pm->D-ala)) (middle of chain) [periplasm] + 0.025612 DGTP [cytoplasm] + 0.000223 Flavin adenine dinucleotide oxidized [cytoplasm] + 9.8e-05 Succinyl-CoA [cytoplasm] + 0.00229 Cardiolipin (tetrahexadec-9-enoyl, n-C16:1) [periplasm] => 75.3772 H+ [cytoplasm] + 75.3772 ADP [cytoplasm] + 75.3732 Phosphate [cytoplasm] + 0.749831 Diphosphate [cytoplasm]